One subsystem of 382_genome (pavan-kumar-s/community_modelling), a genome-scale metabolic model of an organism or community that the file does not name: 7 reactions and 4 genes.

1. L-Aspartate:2-oxoglutarate aminotransferase, EC 2.6.1.1
   2-Oxoglutarate + L-Aspartate ⇌ L-Glutamate + Oxaloacetate  (cytosol)
   Genes: NODE_1_2855921_2857111 or NODE_2_78415_77228
   KEGG R00355; MetaNetX MNXR96079

2. L-Phenylalanine:2-oxoglutarate aminotransferase, EC 2.6.1.57
   2-Oxoglutarate + L-Phenylalanine ⇌ L-Glutamate + Phenylpyruvate  (cytosol)
   Genes: NODE_1_2855921_2857111 or NODE_2_78415_77228
   MetaNetX MNXR102631

3. L-Tyrosine:2-oxoglutarate aminotransferase, EC 2.6.1.57
   2-Oxoglutarate + L-Tyrosine ⇌ L-Glutamate + p-hydroxyphenylpyruvate  (cytosol)
   Genes: NODE_1_2855921_2857111 or NODE_2_78415_77228
   KEGG R00734; MetaNetX MNXR105000

4. L-Cysteine:2-oxoglutarate aminotransferase, EC 2.6.1.3
   2-Oxoglutarate + L-Cysteine ⇌ L-Glutamate + Mercaptopyruvate  (cytosol)
   Genes: NODE_1_2855921_2857111 or NODE_2_78415_77228
   KEGG R00895, R00896; MetaNetX MNXR96990

5. L-Cysteate:2-oxoglutarate aminotransferase, EC 2.6.1.1
   2-Oxoglutarate + L-Cysteate ⇌ L-Glutamate + 3-Sulfopyruvate  (cytosol)
   Genes: NODE_1_2855921_2857111 or NODE_2_78415_77228
   KEGG R02433; MetaNetX MNXR95161

6. 3-Sulfino-L-alanine:2-oxoglutarate aminotransferase, EC 2.6.1.1
   2-Oxoglutarate + 3-Sulfinoalanine ⇌ L-Glutamate + 3-Sulfinopyruvate  (cytosol)
   Genes: NODE_1_2855921_2857111 or NODE_2_78415_77228
   KEGG R02619; MetaNetX MNXR107620

7. L-erythro-4-Hydroxyglutamate:2-oxoglutarate aminotransferase, EC 2.6.1.1
   2-Oxoglutarate + (2S,4R)-2-amino-4-hydroxypentanedioate ⇌ L-Glutamate + (2R)-2-hydroxy-4-oxopentanedioate  (cytosol)
   Genes: NODE_1_2855921_2857111 or NODE_1_907819_907097 or NODE_1_1822313_1821546 or NODE_2_78415_77228

Genes: NODE_1_2855921_2857111, NODE_2_78415_77228, NODE_1_907819_907097, NODE_1_1822313_1821546

Subsystem: L-aspartate degradation I